One subsystem of iTri101 (Robaina/cgem_galapagos), a genome-scale metabolic model of an organism or community that the file does not name: 4 reactions and 2 genes.

reaction | equation | compartment | EC | gene rule | PMID
zeta-carotene desaturase | Plastoquinone_9 + Phytoene -> Plastoquinol_9 + phytofluene | cytosol | 1.3.99.28 | Tery_4011 | -
zeta-carotene desaturase | Plastoquinone_9 + phytofluene -> Plastoquinol_9 + eta-carotene | cytosol | 1.3.99.28 | Tery_4011 | -
zeta-carotene desaturase | Plastoquinone_9 + eta-carotene -> Plastoquinol_9 + neurosporene | cytosol | 1.3.99.28 | (Tery_3954) and (Tery_4011) | -
lycopene synthesis | Plastoquinone_9 + neurosporene -> Plastoquinol_9 + lycopene | cytosol | 1.3.5.6 | Tery_3954 | -

Subsystem: Carotenoid Biosynthesis